One subsystem of 326522.8 (emmamglass/ProbioticsAndWomensHealth), a genome-scale metabolic model of Neisseria animaloris: 5 reactions and 5 genes.
The model file names no subsystems; reactions are grouped by the subsystem or pathway that their identifiers have in BiGG, VMH, KEGG or MetaCyc, so a group may be only a fragment of its pathway.
Gene identifiers with a prefix, such as nzo:SAMEA4504057_0952, appear to be sequence matches in KEGG and can belong to other species.

1. L-Aspartate 1-Carboxy-Lyase (Beta-Alanine-Forming), EC 4.1.1.11, 4.1.1.15
   L-Aspartate + H+ -> beta-Alanine + CO2  (cytosol)
   Genes: nzo:SAMEA4504057_0952

2. 3-aminopropanal:NAD+ oxidoreductase, EC 1.2.1.-, 1.2.1.19, 1.2.1.3
   3-Aminopropanal + H2O + NAD <-> NADH + 2 H+ + beta-Alanine  (cytosol)
   Genes: nzo:SAMEA4504057_1557

3. Pantoate:Beta-Alanine Ligase (Amp-Forming), EC 6.3.2.1
   Pantoate + ATP + beta-Alanine -> PPi + AMP + 2 H+ + PAN  (cytosol)
   Genes: nzl:D0T92_08290

4. 3-Hydroxypropionyl-CoA hydro-lyase, EC 4.2.1.116, 4.2.1.17
   3-Hydroxypropanoyl-CoA <-> Acrylyl-CoA + H2O  (cytosol)
   Genes: dex:HWD60_13890

5. Propanoyl-Coa:(Acceptor) 2,3-Oxidoreductase, EC 1.3.99.3
   Acrylyl-CoA + FADH2 -> FAD + Propionyl-CoA  (cytosol)
   Genes: sphz:E3D81_05400

Genes: nzo:SAMEA4504057_0952, nzo:SAMEA4504057_1557, dex:HWD60_13890, sphz:E3D81_05400, nzl:D0T92_08290

Subsystem: beta-Alanine metabolism